Folate Metabolism in Enterobacter hormaechei subsp steigerwaltii DSM 16691
Subsystem of EMBL GEMs Enterobacter hormaechei subsp steigerwaltii DSM 16691, a genome-scale metabolic model of Enterobacter hormaechei subsp steigerwaltii DSM 16691. It holds 9 reactions and 11 genes.
The model file names no subsystems; reactions are grouped by the subsystem or pathway that their identifiers have in BiGG, VMH, KEGG or MetaCyc, so a group may be only a fragment of its pathway.

- Glycolaldehyde + H2O + NAD+ → Glycolate + 2 H+ + NADH in the cytosol. Glycolaldehyde dehydrogenase (EC 1.2.1.21), encoded by WP_033487638.1 or WP_069595811.1.
- 5-Formyltetrahydrofolate + H+ → H2O + 5,10-Methenyltetrahydrofolate in the cytosol. Aminomethyltransferase (EC 2.1.2.10), encoded by WP_033487635.1.
- H2O + 5,10-Methenyltetrahydrofolate ⇌ 10-Formyltetrahydrofolate + H+ in the cytosol. Methenyltetrahydrofolate cyclohydrolase (EC 3.5.4.9), encoded by folD [WP_006809817_1].
- 10-Formyltetrahydrofolate + H2O → Formate + H+ + 5,6,7,8-Tetrahydrofolate in the cytosol. Formyltetrahydrofolate deformylase (EC 3.5.1.10), encoded by purU [WP_003856715_1].
- Glycine + NAD+ + 5,6,7,8-Tetrahydrofolate → CO2 + 5,10-Methylenetetrahydrofolate + NADH + Ammonium in the cytosol. Glycine Cleavage System (EC 2.1.2.10), encoded by WP_003856313.1 and WP_003860107.1 and gcvH [WP_006811885_1] and WP_033487630.1.
- 5,10-Methylenetetrahydrofolate + NADP+ ⇌ 5,10-Methenyltetrahydrofolate + NADPH in the cytosol. Methylenetetrahydrofolate dehydrogenase (NADP) (EC 1.5.1.5), encoded by folD [WP_006809817_1].
- H2O + 5,10-Methenyltetrahydrofolate → 5-Formyltetrahydrofolate + H+ in the cytosol. Tetrahydrofolate aminomethyltransferase (EC 2.1.2.10), encoded by WP_003860678.1.
- 2 H+ + 5,10-Methylenetetrahydrofolate + NADH → 5-Methyltetrahydrofolate + NAD+ in the cytosol. 5,10-methylenetetrahydrofolate reductase (NADH) (EC 1.5.1.20), encoded by WP_003862045.1.
- H+ + 5,10-Methylenetetrahydrofolate + NADH → 5-Methyltetrahydrofolate + NAD+ in the cytosol. 5,10-methylenetetrahydrofolate reductase (NADH) (EC 1.5.1.20), encoded by WP_003862045.1.

Genes: WP_033487635.1, purU, WP_033487638.1, WP_069595811.1, WP_003856313.1, WP_003860107.1, gcvH, WP_033487630.1, folD, WP_003862045.1, WP_003860678.1